A KEGG organism pathway
Organism: Bradyrhizobium sp. I71 (Prokaryotes > Bacteria > Alphaproteobacteria > Bradyrhizobium)
Derived from the reference map by orthology, which does not show that the pathway is active here.
Only part of this genome's gene assignments is listed here.

Reactions
L-Alanine => L-Alanyl-tRNA. ATP + L-Alanine + tRNA(Ala) <=> AMP + Diphosphate + L-Alanyl-tRNA (R03038, EC 6.1.1.7). Catalysed by alanyl-tRNA synthetase: alaS (FJV43_04790).
L-Asparaginyl-tRNA(Asn) => L-Aspartyl-tRNA(Asn). L-Asparaginyl-tRNA(Asn) + L-Glutamate + Orthophosphate + ADP <=> L-Aspartyl-tRNA(Asn) + L-Glutamine + ATP + H2O (R04212, EC 6.3.5.6). Catalysed by aspartyl-tRNA(Asn)/glutamyl-tRNA(Gln) amidotransferase subunit A: FJV43_28165; aspartyl-tRNA(Asn)/glutamyl-tRNA(Gln) amidotransferase subunit B: gatB (FJV43_01000); aspartyl-tRNA(Asn)/glutamyl-tRNA(Gln) amidotransferase subunit C: gatC (FJV43_01020).
Glutaminyl-tRNA => L-Glutamyl-tRNA(Gln). Glutaminyl-tRNA + L-Glutamate + Orthophosphate + ADP <=> L-Glutamyl-tRNA(Gln) + L-Glutamine + ATP + H2O (R03905, EC 6.3.5.7). Catalysed by aspartyl-tRNA(Asn)/glutamyl-tRNA(Gln) amidotransferase subunit A: FJV43_28165; aspartyl-tRNA(Asn)/glutamyl-tRNA(Gln) amidotransferase subunit B: gatB; aspartyl-tRNA(Asn)/glutamyl-tRNA(Gln) amidotransferase subunit C: gatC.
Glycine => Glycyl-tRNA(Gly). ATP + Glycine + tRNA(Gly) <=> AMP + Diphosphate + Glycyl-tRNA(Gly) (R03654, EC 6.1.1.14). Catalysed by glycyl-tRNA synthetase alpha chain: FJV43_25870; glycyl-tRNA synthetase beta chain: FJV43_25875.
L-Phenylalanine => L-Phenylalanyl-tRNA(Phe). ATP + L-Phenylalanine + tRNA(Phe) <=> AMP + Diphosphate + L-Phenylalanyl-tRNA(Phe) (R03660, EC 6.1.1.20). Catalysed by phenylalanyl-tRNA synthetase alpha chain: pheS (FJV43_16515); phenylalanyl-tRNA synthetase beta chain: FJV43_16525.
L-Proline => L-Prolyl-tRNA(Pro). ATP + L-Proline + tRNA(Pro) <=> AMP + Diphosphate + L-Prolyl-tRNA(Pro) (R03661, EC 6.1.1.15). Catalysed by prolyl-tRNA synthetase: FJV43_00180.
L-Serine => L-Seryl-tRNA(Ser). ATP + L-Serine + tRNA(Ser) <=> AMP + Diphosphate + L-Seryl-tRNA(Ser) (R03662, EC 6.1.1.11). Catalysed by seryl-tRNA synthetase: serS (FJV43_36625).
L-Threonine => L-Threonyl-tRNA(Thr). ATP + L-Threonine + tRNA(Thr) <=> AMP + Diphosphate + L-Threonyl-tRNA(Thr) (R03663, EC 6.1.1.3). Catalysed by threonyl-tRNA synthetase: thrS (FJV43_03350).
L-Tryptophan => L-Tryptophanyl-tRNA(Trp). ATP + L-Tryptophan + tRNA(Trp) <=> AMP + Diphosphate + L-Tryptophanyl-tRNA(Trp) (R03664, EC 6.1.1.2). Catalysed by tryptophanyl-tRNA synthetase: trpS (FJV43_15890).
L-Valine => L-Valyl-tRNA(Val). ATP + L-Valine + tRNA(Val) <=> AMP + Diphosphate + L-Valyl-tRNA(Val) (R03665, EC 6.1.1.9). Catalysed by valyl-tRNA synthetase: FJV43_35335.
L-Aspartate => L-Aspartyl-tRNA(Asp). tRNA(Asp) + L-Aspartate + ATP <=> L-Aspartyl-tRNA(Asp) + Diphosphate + AMP (R05577, EC 6.1.1.12). Catalysed by aspartyl-tRNA synthetase: aspS (FJV43_33725).
L-Serine => L-Seryl-tRNA(Sec). ATP + L-Serine + tRNA(Sec) <=> AMP + Diphosphate + L-Seryl-tRNA(Sec) (R08218, EC 6.1.1.11). Catalysed by seryl-tRNA synthetase: serS.

Other genes on the map
FJV43_02945: tRNA-Trp [K14235]

The pathway described above: Aminoacyl-tRNA biosynthesis - Bradyrhizobium sp. I71
KEGG pathway brai00970
Class: Genetic Information Processing > Translation
